A KEGG organism pathway
Organism: Streptomyces sp. WP-1 (Prokaryotes > Bacteria > Actinomycetota > Streptomyces)
The steps and any description are KEGG's general ones. This genome's genes are matched to them by orthology.
Only part of this genome's gene assignments is listed here.

[Genes]
- ligA (QHG49_11175): DNA ligase (NAD+) [K01972; EC 6.5.1.2]
- polA (QHG49_26225): DNA polymerase I [K02335; EC 2.7.7.7]
- QHG49_12655: ATP-dependent DNA helicase UvrD2 [K03657; EC 5.6.2.4]
- uvrB (QHG49_26410): excinuclease ABC subunit B [K03702]
- uvrC (QHG49_26495): excinuclease ABC subunit C [K03703]
- mfd (QHG49_20730): transcription-repair coupling factor (superfamily II helicase) [K03723; EC 5.6.2.4]
- QHG49_19565: DEAD/DEAH box helicase [K10843; EC 5.6.2.4]

The pathway described above: Nucleotide excision repair - Streptomyces sp. WP-1
KEGG pathway strw03420
Class: Genetic Information Processing > Replication and repair
